# Biosynthesis of cofactors - Paraburkholderia hospita (part 2 of 2)
KEGG pathway phs01240
Organism: Paraburkholderia hospita (Prokaryotes > Bacteria > Betaproteobacteria > Paraburkholderia)
Projected from a reference pathway through KEGG orthologs, so not all of it need apply to this organism.

Cobalamin biosynthesis, aerobic, uroporphyrinogen III => precorrin 2 => cobyrinate a,c-diamide (module M00925, partly present)
(10) Hydrogenobyrinate => Hydrogenobyrinate a,c diamide. Hydrogenobyrinate + 2 L-Glutamine + 2 ATP + 2 H2O <=> Hydrogenobyrinate a,c diamide + 2 Orthophosphate + 2 L-Glutamate + 2 ADP (R05224, EC 6.3.5.9). Catalysed by cobyrinic acid a,c-diamide synthase: C2L64_26600.
(11) Hydrogenobyrinate a,c diamide => Cob(II)yrinate a,c diamide. Hydrogenobyrinate a,c diamide + Cobalt ion + ATP + H2O <=> Cob(II)yrinate a,c diamide + Orthophosphate + ADP + H+ (R05227, EC 6.6.1.2). Catalysed by cobaltochelatase CobN: C2L64_26570.

Riboflavin biosynthesis, plants and bacteria, GTP => riboflavin/FMN/FAD (module M00125, partly present)
(1) GTP => 2,5-Diamino-6-(5-phospho-D-ribosylamino)pyrimidin-4(3H)-one. GTP + 4 H2O <=> Formate + 2,5-Diamino-6-(5-phospho-D-ribosylamino)pyrimidin-4(3H)-one + 2 Orthophosphate (R00425, EC 3.5.4.25). Catalysed by GTP cyclohydrolase II: ribA (C2L64_26635); 3,4-dihydroxy 2-butanone 4-phosphate synthase / GTP cyclohydrolase II: ribB (C2L64_03435).
(2) 2,5-Diamino-6-(5-phospho-D-ribosylamino)pyrimidin-4(3H)-one => 5-Amino-6-(5'-phosphoribosylamino)uracil. 2,5-Diamino-6-(5-phospho-D-ribosylamino)pyrimidin-4(3H)-one + H2O <=> 5-Amino-6-(5'-phosphoribosylamino)uracil + Ammonia (R03459, EC 3.5.4.26). Catalysed by diaminohydroxyphosphoribosylaminopyrimidine deaminase / 5-amino-6-(5-phosphoribosylamino)uracil reductase: ribD (C2L64_03445).
(3) 5-Amino-6-(5'-phosphoribosylamino)uracil => 5-Amino-6-(5'-phospho-D-ribitylamino)uracil. 5-Amino-6-(5'-phospho-D-ribitylamino)uracil + NADP+ <=> 5-Amino-6-(5'-phosphoribosylamino)uracil + NADPH + H+ (R03458, EC 1.1.1.193). Catalysed by diaminohydroxyphosphoribosylaminopyrimidine deaminase / 5-amino-6-(5-phosphoribosylamino)uracil reductase: ribD.
(4) 5-Amino-6-(5'-phospho-D-ribitylamino)uracil => 5-Amino-6-(1-D-ribitylamino)uracil. 5-Amino-6-(5'-phospho-D-ribitylamino)uracil + H2O <=> 5-Amino-6-(1-D-ribitylamino)uracil + Orthophosphate (R07280, EC 3.1.3.104). Catalysed by FMN hydrolase / 5-amino-6-(5-phospho-D-ribitylamino)uracil phosphatase: C2L64_26020.
(5) New starting compound: D-Ribulose 5-phosphate => L-3,4-Dihydroxybutan-2-one 4-phosphate. D-Ribulose 5-phosphate <=> L-3,4-Dihydroxybutan-2-one 4-phosphate + Formate (R07281, EC 4.1.99.12). Catalysed by 3,4-dihydroxy 2-butanone 4-phosphate synthase: ribB (C2L64_02320); 3,4-dihydroxy 2-butanone 4-phosphate synthase / GTP cyclohydrolase II: ribB.
(6) 5-Amino-6-(1-D-ribitylamino)uracil + L-3,4-Dihydroxybutan-2-one 4-phosphate => 6,7-Dimethyl-8-(D-ribityl)lumazine. 5-Amino-6-(1-D-ribitylamino)uracil + L-3,4-Dihydroxybutan-2-one 4-phosphate <=> 6,7-Dimethyl-8-(D-ribityl)lumazine + 2 H2O + Orthophosphate (R04457, EC 2.5.1.78). Catalysed by 6,7-dimethyl-8-ribityllumazine synthase: C2L64_03430.
(7) 6,7-Dimethyl-8-(D-ribityl)lumazine => Riboflavin. 2 6,7-Dimethyl-8-(D-ribityl)lumazine <=> Riboflavin + 5-Amino-6-(1-D-ribitylamino)uracil (R00066, EC 2.5.1.9). Catalysed by riboflavin synthase: C2L64_03440.
(8) Riboflavin => FMN. ATP + Riboflavin <=> ADP + FMN (R00549, EC 2.7.1.26). Catalysed by riboflavin kinase / FMN adenylyltransferase: C2L64_03185, C2L64_40530.
(9) FMN => FAD. ATP + FMN <=> Diphosphate + FAD (R00161, EC 2.7.7.2). Catalysed by riboflavin kinase / FMN adenylyltransferase: C2L64_03185, C2L64_40530.

Pimeloyl-ACP biosynthesis, BioC-BioH pathway, malonyl-ACP => pimeloyl-ACP (module M00572, partly present)
(1) Malonyl-[acyl-carrier protein] => Malonyl-[acp] methyl ester. S-Adenosyl-L-methionine + Malonyl-[acyl-carrier protein] <=> S-Adenosyl-L-homocysteine + Malonyl-[acp] methyl ester (R09543, EC 2.1.1.197). Catalysed by malonyl-CoA O-methyltransferase: C2L64_01550.
(2) Malonyl-[acp] methyl ester => 3-Ketoglutaryl-[acp] methyl ester. Malonyl-[acp] methyl ester + Malonyl-[acyl-carrier protein] <=> 3-Ketoglutaryl-[acp] methyl ester + CO2 + Acyl-carrier protein (R10115, EC 2.3.1.179, 2.3.1.41). Catalysed by 3-oxoacyl-[acyl-carrier-protein] synthase I: C2L64_03905, C2L64_03925; 3-oxoacyl-[acyl-carrier-protein] synthase II: C2L64_03920, fabF (C2L64_04610).
(3) 3-Ketoglutaryl-[acp] methyl ester => 3-Hydroxyglutaryl-[acp] methyl ester. 3-Ketoglutaryl-[acp] methyl ester + NADPH + H+ <=> 3-Hydroxyglutaryl-[acp] methyl ester + NADP+ (R10116, EC 1.1.1.100). Catalysed by 3-oxoacyl-[acyl-carrier protein] reductase: C2L64_01915, C2L64_03915, fabG (C2L64_04600), C2L64_07310, C2L64_09945, C2L64_11670, fabG (C2L64_12215), C2L64_25320, C2L64_30125, C2L64_35890, C2L64_40040, C2L64_40505, C2L64_42565, C2L64_42845, C2L64_43005.
(4) 3-Hydroxyglutaryl-[acp] methyl ester => Enoylglutaryl-[acp] methyl ester. 3-Hydroxyglutaryl-[acp] methyl ester <=> Enoylglutaryl-[acp] methyl ester + H2O (R10117, EC 4.2.1.59). Catalysed by 3-hydroxyacyl-[acyl-carrier-protein] dehydratase: fabZ (C2L64_06645).
(5) Enoylglutaryl-[acp] methyl ester => Glutaryl-[acp] methyl ester. Enoylglutaryl-[acp] methyl ester + NADPH + H+ <=> Glutaryl-[acp] methyl ester + NADP+ (R10118, EC 1.3.1.10). Catalysed by enoyl-[acyl-carrier protein] reductase I: C2L64_06325, C2L64_28865.
(6) Glutaryl-[acp] methyl ester => 3-Ketopimeloyl-[acp] methyl ester. Glutaryl-[acp] methyl ester + Malonyl-[acyl-carrier protein] <=> 3-Ketopimeloyl-[acp] methyl ester + CO2 + Acyl-carrier protein (R10119, EC 2.3.1.179, 2.3.1.41). Catalysed by 3-oxoacyl-[acyl-carrier-protein] synthase I: C2L64_03905, C2L64_03925; 3-oxoacyl-[acyl-carrier-protein] synthase II: C2L64_03920, fabF.
(7) 3-Ketopimeloyl-[acp] methyl ester => 3-Hydroxypimeloyl-[acp] methyl ester. 3-Ketopimeloyl-[acp] methyl ester + NADPH + H+ <=> 3-Hydroxypimeloyl-[acp] methyl ester + NADP+ (R10120, EC 1.1.1.100). Catalysed by 3-oxoacyl-[acyl-carrier protein] reductase: C2L64_01915, C2L64_03915, fabG, C2L64_07310, C2L64_09945, C2L64_11670, C2L64_25320, C2L64_30125, C2L64_35890, C2L64_40040, C2L64_40505, C2L64_42565, C2L64_42845, C2L64_43005.
(8) 3-Hydroxypimeloyl-[acp] methyl ester => Enoylpimeloyl-[acp] methyl ester. 3-Hydroxypimeloyl-[acp] methyl ester <=> Enoylpimeloyl-[acp] methyl ester + H2O (R10121, EC 4.2.1.59). Catalysed by 3-hydroxyacyl-[acyl-carrier-protein] dehydratase: fabZ.
(9) Enoylpimeloyl-[acp] methyl ester => Pimeloyl-[acyl-carrier protein] methyl ester. Enoylpimeloyl-[acp] methyl ester + NADPH + H+ <=> Pimeloyl-[acyl-carrier protein] methyl ester + NADP+ (R10122, EC 1.3.1.10). Catalysed by enoyl-[acyl-carrier protein] reductase I: C2L64_06325, C2L64_28865.
(10) Pimeloyl-[acyl-carrier protein] methyl ester => Pimeloyl-[acyl-carrier protein]. Reaction R09725. No gene is listed for this step.

De novo pyrimidine biosynthesis, glutamine (+ PRPP) => UMP (module M00051, partly present)
(1) L-Glutamine => Carbamoyl phosphate. 2 ATP + L-Glutamine + HCO3- + H2O <=> 2 ADP + Orthophosphate + L-Glutamate + Carbamoyl phosphate (R00575, EC 6.3.5.5). Catalysed by carbamoyl-phosphate synthase large subunit: carB (C2L64_04840); carbamoyl-phosphate synthase small subunit: C2L64_04835.
(2) Carbamoyl phosphate => N-Carbamoyl-L-aspartate. Carbamoyl phosphate + L-Aspartate <=> Orthophosphate + N-Carbamoyl-L-aspartate (R01397, EC 2.1.3.2). Catalysed by aspartate carbamoyltransferase catalytic subunit: pyrB (C2L64_14025), C2L64_22745.
(3) N-Carbamoyl-L-aspartate => (S)-Dihydroorotate. (S)-Dihydroorotate + H2O <=> N-Carbamoyl-L-aspartate (R01993, EC 3.5.2.3). Catalysed by dihydroorotase: C2L64_08315, C2L64_14020, C2L64_15360.
(4) (S)-Dihydroorotate => Orotate. (S)-Dihydroorotate + Quinone <=> Orotate + Hydroquinone (R01868, EC 1.3.5.2). Catalysed by dihydroorotate dehydrogenase: C2L64_09830. Alternatively: (S)-Dihydroorotate + NAD+ <=> Orotate + H+ + NADH (R01869, EC 1.3.1.14). Catalysed by dihydroorotate dehydrogenase electron transfer subunit: C2L64_35420; dihydroorotate dehydrogenase (NAD+) catalytic subunit: C2L64_35425.
(5) Orotate + 5-Phospho-alpha-D-ribose 1-diphosphate => Orotidine 5'-phosphate. Orotidine 5'-phosphate + Diphosphate <=> Orotate + 5-Phospho-alpha-D-ribose 1-diphosphate (R01870, EC 2.4.2.10). Catalysed by orotate phosphoribosyltransferase: C2L64_17055.
(6) Orotidine 5'-phosphate => UMP. Orotidine 5'-phosphate <=> UMP + CO2 (R00965, EC 4.1.1.23). Catalysed by orotidine-5'-phosphate decarboxylase: pyrF (C2L64_15575).

NAD biosynthesis, tryptophan => quinolinate => NAD (module M00912, partly present)
(1) L-Tryptophan => L-Formylkynurenine. L-Tryptophan + Oxygen <=> L-Formylkynurenine (R00678, EC 1.13.11.11). Catalysed by tryptophan 2,3-dioxygenase: kynA (C2L64_02795).
(2) L-Formylkynurenine => L-Kynurenine. L-Formylkynurenine + H2O <=> Formate + L-Kynurenine (R01959, EC 3.5.1.9). Catalysed by arylformamidase: kynB (C2L64_02805).
(3) L-Kynurenine => 3-Hydroxy-L-kynurenine. Reaction R01960. No gene is listed for this step.
(4) 3-Hydroxy-L-kynurenine => 3-Hydroxyanthranilate. 3-Hydroxy-L-kynurenine + H2O <=> 3-Hydroxyanthranilate + L-Alanine (R02668, EC 3.7.1.3). Catalysed by kynureninase: kynU (C2L64_02800).
(5) 3-Hydroxyanthranilate => 2-Amino-3-carboxymuconate semialdehyde. Reaction R02665. No gene is listed for this step.
(6) 2-Amino-3-carboxymuconate semialdehyde => Quinolinate. Quinolinate + H2O <=> 2-Amino-3-carboxymuconate semialdehyde (R04293). Non-enzymatic.
(7) Quinolinate => Nicotinate D-ribonucleotide. Reaction R03348 (C2L64_03215, C2L64_49430), as in step 3 of module M00115.
(8) Nicotinate D-ribonucleotide => Deamino-NAD+. Reaction R03005 (C2L64_11700), as in step 4 of module M00115.
(9) Deamino-NAD+ => NAD+. Reaction R00189 (C2L64_27785), as in step 5 of module M00115. Alternatively: Reaction R00257 (C2L64_12185), as in step 5 of module M00115.

Thiamine biosynthesis, prokaryotes, AIR (+ DXP/glycine) => TMP/TPP (module M00895, partly present)
(1) Sulfur-carrier protein => Adenylyl-[sulfur-carrier protein]. Reaction R07459. No gene is listed for this step.
(2) Adenylyl-[sulfur-carrier protein] => Thiocarboxy-[sulfur-carrier protein]. Reaction R07461. No gene is listed for this step.
(3) New starting compound: Glycine => Iminoglycine. Glycine + Oxygen <=> Iminoglycine + Hydrogen peroxide (R07463, EC 1.4.3.19). Catalysed by glycine oxidase: C2L64_16505.
(4) 1-Deoxy-D-xylulose 5-phosphate + Iminoglycine + Thiocarboxy-[sulfur-carrier protein] => 2-[(2R,5Z)-2-Carboxy-4-methylthiazol-5(2H)-ylidene]ethyl phosphate. 1-Deoxy-D-xylulose 5-phosphate + Iminoglycine + Thiocarboxy-[sulfur-carrier protein] <=> 2-[(2R,5Z)-2-Carboxy-4-methylthiazol-5(2H)-ylidene]ethyl phosphate + Sulfur-carrier protein + 2 H2O (R10247, EC 2.8.1.10). Catalysed by thiazole synthase: C2L64_16495.
(5) 2-[(2R,5Z)-2-Carboxy-4-methylthiazol-5(2H)-ylidene]ethyl phosphate => 2-(2-Carboxy-4-methylthiazol-5-yl)ethyl phosphate. Reaction R09977. No gene is listed for this step.
(6) New starting compound: Aminoimidazole ribotide => 4-Amino-2-methyl-5-(phosphooxymethyl)pyrimidine. Aminoimidazole ribotide + S-Adenosyl-L-methionine <=> 4-Amino-2-methyl-5-(phosphooxymethyl)pyrimidine + 5'-Deoxyadenosine + L-Methionine + Formate + CO (R03472, EC 4.1.99.17). Catalysed by phosphomethylpyrimidine synthase: C2L64_05550.
(7) 4-Amino-2-methyl-5-(phosphooxymethyl)pyrimidine => 4-Amino-5-hydroxymethyl-2-methylpyrimidine diphosphate. ATP + 4-Amino-2-methyl-5-(phosphooxymethyl)pyrimidine <=> ADP + 4-Amino-5-hydroxymethyl-2-methylpyrimidine diphosphate (R04509, EC 2.7.4.7). Catalysed by hydroxymethylpyrimidine/phosphomethylpyrimidine kinase: thiD (C2L64_06470), C2L64_14060.
(8) 4-Amino-5-hydroxymethyl-2-methylpyrimidine diphosphate + 2-(2-Carboxy-4-methylthiazol-5-yl)ethyl phosphate => Thiamin monophosphate. 4-Amino-5-hydroxymethyl-2-methylpyrimidine diphosphate + 2-(2-Carboxy-4-methylthiazol-5-yl)ethyl phosphate <=> Thiamin monophosphate + Diphosphate + CO2 (R10712, EC 2.5.1.3). Catalysed by thiamine-phosphate pyrophosphorylase: C2L64_16490.
(9) Thiamin monophosphate => Thiamin diphosphate. ATP + Thiamin monophosphate <=> ADP + Thiamin diphosphate (R00617, EC 2.7.4.16). Catalysed by thiamine-monophosphate kinase: thiL (C2L64_15555).

Pyridoxal phosphate biosynthesis, erythrose-4P => pyridoxal-P (module M00124, partly present)
(1) D-Erythrose 4-phosphate <=> 4-Phospho-D-erythronate. Reaction R01825. No gene is listed for this step.
(2) 4-Phospho-D-erythronate <=> 2-Oxo-3-hydroxy-4-phosphobutanoate. Reaction R04210. No gene is listed for this step.
(3) 2-Oxo-3-hydroxy-4-phosphobutanoate <=> O-Phospho-4-hydroxy-L-threonine. O-Phospho-4-hydroxy-L-threonine + 2-Oxoglutarate <=> 2-Oxo-3-hydroxy-4-phosphobutanoate + L-Glutamate (R05085, EC 2.6.1.52). Catalysed by phosphoserine aminotransferase: C2L64_04115.
(4) O-Phospho-4-hydroxy-L-threonine => 2-Amino-3-oxo-4-phosphonooxybutyrate. O-Phospho-4-hydroxy-L-threonine + NAD+ <=> 2-Amino-3-oxo-4-phosphonooxybutyrate + NADH + H+ (R05681, EC 1.1.1.262). Catalysed by 4-hydroxythreonine-4-phosphate dehydrogenase: C2L64_02225, C2L64_52300.
(5) 2-Amino-3-oxo-4-phosphonooxybutyrate => 3-Amino-2-oxopropyl phosphate. 2-Amino-3-oxo-4-phosphonooxybutyrate <=> 3-Amino-2-oxopropyl phosphate + CO2 (R07406, EC 1.1.1.262). Catalysed by 4-hydroxythreonine-4-phosphate dehydrogenase: C2L64_02225, C2L64_52300.
(6) 3-Amino-2-oxopropyl phosphate => Pyridoxine phosphate. 3-Amino-2-oxopropyl phosphate + 1-Deoxy-D-xylulose 5-phosphate <=> Pyridoxine phosphate + Orthophosphate + 2 H2O (R05838, EC 2.6.99.2). Catalysed by pyridoxine 5-phosphate synthase: C2L64_04675.
(7) Pyridoxine phosphate => Pyridoxal phosphate. Pyridoxine phosphate + Oxygen <=> Hydrogen peroxide + Pyridoxal phosphate (R00278, EC 1.4.3.5). Catalysed by pyridoxamine 5'-phosphate oxidase: pdxH (C2L64_02835).

Ascorbate biosynthesis, animals, glucose-1P => ascorbate (module M00129, partly present)
(1) D-Glucose 1-phosphate => UDP-glucose. UTP + D-Glucose 1-phosphate <=> Diphosphate + UDP-glucose (R00289, EC 2.7.7.9). Catalysed by UTP--glucose-1-phosphate uridylyltransferase: galU (C2L64_05155), galU (C2L64_08450), galU (C2L64_14895).
(2) UDP-glucose => UDP-glucuronate. UDP-glucose + H2O + 2 NAD+ <=> UDP-glucuronate + 2 NADH + 2 H+ (R00286, EC 1.1.1.22). Catalysed by UDPglucose 6-dehydrogenase: C2L64_04165, C2L64_08540, C2L64_26800.
(3) UDP-glucuronate => beta-D-Glucuronoside. Reaction R01383. No gene is listed for this step.
(4) beta-D-Glucuronoside => D-Glucuronate. Reaction R01478. No gene is listed for this step.
(5) D-Glucuronate => L-Gulonate. L-Gulonate + NADP+ <=> D-Glucuronate + NADPH + H+ (R01481, EC 1.1.1.2). Catalysed by alcohol dehydrogenase (NADP+): C2L64_24335.
(6) L-Gulonate => L-Gulono-1,4-lactone. L-Gulono-1,4-lactone + H2O <=> L-Gulonate (R02933, EC 3.1.1.17). Catalysed by gluconolactonase: C2L64_19705, C2L64_21025.
(7) L-Gulono-1,4-lactone => Ascorbate. Reaction R03184 then R00647 or R10053. No gene is listed for this step.

Methanofuran biosynthesis (module M00935, partly present)
(1) D-Glyceraldehyde 3-phosphate => (5-Formylfuran-3-yl)methyl phosphate. (5-Formylfuran-3-yl)methyl phosphate + Orthophosphate + 2 H2O <=> 2 D-Glyceraldehyde 3-phosphate (R10935, EC 4.2.3.153). Catalysed by (5-formylfuran-3-yl)methyl phosphate synthase: C2L64_21780, C2L64_38215.
(2) (5-Formylfuran-3-yl)methyl phosphate => [5-(Aminomethyl)furan-3-yl]methyl phosphate. Reaction R11038. No gene is listed for this step.
(3) [5-(Aminomethyl)furan-3-yl]methyl phosphate => [5-(Aminomethyl)furan-3-yl]methyl diphosphate. [5-(Aminomethyl)furan-3-yl]methyl phosphate + ATP <=> [5-(Aminomethyl)furan-3-yl]methyl diphosphate + ADP (R11039, EC 2.7.4.31). Catalysed by 5-(aminomethyl)-3-furanmethanol phosphate kinase: C2L64_21775, C2L64_38210.
(4) New starting compound: L-Tyrosine => Tyramine. Reaction R00736. No gene is listed for this step.
(5) Tyramine => gamma-Glutamyltyramine. ATP + Tyramine + L-Glutamate <=> ADP + Orthophosphate + gamma-Glutamyltyramine (R10902, EC 6.3.4.24). Catalysed by tyramine---L-glutamate ligase: C2L64_21765.
(6) [5-(Aminomethyl)furan-3-yl]methyl diphosphate + gamma-Glutamyltyramine => (4-{4-[2-(gamma-L-Glutamylamino)ethyl]phenoxymethyl}furan-2-yl)methanamine. [5-(Aminomethyl)furan-3-yl]methyl diphosphate + gamma-Glutamyltyramine <=> (4-{4-[2-(gamma-L-Glutamylamino)ethyl]phenoxymethyl}furan-2-yl)methanamine + Diphosphate (R11040, EC 2.5.1.131). Catalysed by (4-(4-[2-(gamma-L-glutamylamino)ethyl]phenoxymethyl)furan-2-yl)methanamine synthase: C2L64_21770, C2L64_38205.

C1-unit interconversion, prokaryotes (module M00140, partly present)
(1) Tetrahydrofolate => 5,10-Methylenetetrahydrofolate. 5,10-Methylenetetrahydrofolate + Glycine + H2O <=> Tetrahydrofolate + L-Serine (R00945, EC 2.1.2.1). Catalysed by glycine hydroxymethyltransferase: glyA (C2L64_14610), glyA (C2L64_21735), glyA (C2L64_23070), glyA (C2L64_26950), glyA (C2L64_34980).
(2) 5,10-Methylenetetrahydrofolate <=> 5,10-Methenyltetrahydrofolate. 5,10-Methylenetetrahydrofolate + NADP+ <=> 5,10-Methenyltetrahydrofolate + NADPH (R01220, EC 1.5.1.5). Catalysed by methylenetetrahydrofolate dehydrogenase (NADP+) / methenyltetrahydrofolate cyclohydrolase: C2L64_05825, C2L64_21695.
(3) 5,10-Methenyltetrahydrofolate <=> 10-Formyltetrahydrofolate. 5,10-Methenyltetrahydrofolate + H2O <=> 10-Formyltetrahydrofolate + H+ (R01655, EC 3.5.4.9). Catalysed by methylenetetrahydrofolate dehydrogenase (NADP+) / methenyltetrahydrofolate cyclohydrolase: C2L64_05825, C2L64_21695.
(4) 10-Formyltetrahydrofolate => Tetrahydrofolate. Reaction R00943. No gene is listed for this step.

Further reactions
* Demethylmenaquinol => Menaquinol. Demethylmenaquinol + S-Adenosyl-L-methionine <=> Menaquinol + S-Adenosyl-L-homocysteine (R09736, EC 2.1.1.163). Catalysed by demethylmenaquinone methyltransferase / 2-methoxy-6-polyprenyl-1,4-benzoquinol methylase: C2L64_02095.
* Coproporphyrin III => Fe-coproporphyrin III. Fe-coproporphyrin III + 2 H+ <=> Coproporphyrin III + Fe2+ (R11329, EC 4.99.1.9). Catalysed by protoporphyrin/coproporphyrin ferrochelatase: C2L64_15010.
* 3-Aminopropanal => beta-Alanine. 3-Aminopropanal + NAD+ + H2O <=> beta-Alanine + NADH + H+ (R00904, EC 1.2.1.3). Catalysed by aldehyde dehydrogenase (NAD+): C2L64_06900, C2L64_10855, C2L64_12210, C2L64_22095, C2L64_27945, C2L64_28275, C2L64_28370, C2L64_29005, C2L64_36850, C2L64_36935, C2L64_40195.
* 8-Amino-7-(carboxyamino)nonanoate => Dethiobiotin. 8-Amino-7-(carboxyamino)nonanoate + ATP <=> Dethiobiotin + ADP + Orthophosphate (R12934, EC 6.3.3.3). Catalysed by dethiobiotin synthetase: bioD.
* Chorismate => 4-Amino-4-deoxychorismate. Chorismate + L-Glutamine <=> 4-Amino-4-deoxychorismate + L-Glutamate (R01716, EC 2.6.1.85). Catalysed by para-aminobenzoate synthetase / 4-amino-4-deoxychorismate lyase: C2L64_14980.
* 4-Amino-4-deoxychorismate => 4-Aminobenzoate. 4-Amino-4-deoxychorismate <=> 4-Aminobenzoate + Pyruvate (R05553, EC 4.1.3.38). Catalysed by para-aminobenzoate synthetase / 4-amino-4-deoxychorismate lyase: C2L64_14980.
* Phylloquinone => Phylloquinol. Phylloquinone + NADH + H+ <=> Phylloquinol + NAD+ (R03816, EC 1.6.5.2). Catalysed by NAD(P)H dehydrogenase (quinone): C2L64_37125, C2L64_38715, C2L64_40725; NAD(P)H dehydrogenase (quinone): C2L64_05240, C2L64_17070, C2L64_28760, C2L64_40275; NAD(P)H dehydrogenase (quinone): C2L64_20800, C2L64_36105, C2L64_37475.
* Heme => Heme O. Heme + H2O + trans,trans-Farnesyl diphosphate <=> Heme O + Diphosphate (R07411, EC 2.5.1.141). Catalysed by heme o synthase: C2L64_01605.
* Heme O => Heme A. Heme O + H2O + 2 Acceptor <=> Heme A + 2 Reduced acceptor (R07412, EC 1.17.99.9). Catalysed by heme a synthase: C2L64_01600.
* GTP => 7,8-Dihydroneopterin 3'-triphosphate. GTP + H2O <=> 7,8-Dihydroneopterin 3'-triphosphate + Formate (R00424, EC 3.5.4.16). Catalysed by GTP cyclohydrolase IA: folE; GTP cyclohydrolase IB: C2L64_31590.
* 7,8-Dihydroneopterin 3'-triphosphate => 6-Pyruvoyltetrahydropterin. 7,8-Dihydroneopterin 3'-triphosphate <=> 6-Pyruvoyltetrahydropterin + Triphosphate (R04286, EC 4.2.3.12). Catalysed by 6-pyruvoyltetrahydropterin/6-carboxytetrahydropterin synthase: queD (C2L64_00210).
* 4-Methyl-5-(2-phosphooxyethyl)thiazole + 4-Amino-5-hydroxymethyl-2-methylpyrimidine diphosphate => Thiamin monophosphate. 4-Amino-5-hydroxymethyl-2-methylpyrimidine diphosphate + 4-Methyl-5-(2-phosphooxyethyl)thiazole <=> Diphosphate + Thiamin monophosphate (R03223, EC 2.5.1.3). Catalysed by thiamine-phosphate pyrophosphorylase: C2L64_16490.
* Menaquinone => Menaquinol. Menaquinone + H+ + NADH <=> Menaquinol + NAD+ (R02964, EC 1.6.5.2). Catalysed by NAD(P)H dehydrogenase (quinone): C2L64_37125, C2L64_38715, C2L64_40725; NAD(P)H dehydrogenase (quinone): C2L64_05240, C2L64_17070, C2L64_28760, C2L64_40275; NAD(P)H dehydrogenase (quinone): C2L64_20800, C2L64_36105, C2L64_37475.
* NAD+ => NADP+. ATP + NAD+ <=> ADP + NADP+ (R00104, EC 2.7.1.23). Catalysed by NAD+ kinase: C2L64_15020.
* Dihydrofolate <=> Folate. Dihydrofolate + NAD+ <=> Folate + NADH + H+ (R02235, EC 1.5.1.3). Catalysed by dihydrofolate reductase: C2L64_04325.
* Folate => Tetrahydrofolate. Tetrahydrofolate + 2 NAD+ <=> Folate + 2 NADH + 2 H+ (R00937, EC 1.5.1.3). Catalysed by dihydrofolate reductase: C2L64_04325.
* Tetrahydrofolate <=> THF-L-glutamate. ATP + Tetrahydrofolate + L-Glutamate <=> ADP + Orthophosphate + THF-L-glutamate (R00942, EC 6.3.2.17). Catalysed by dihydrofolate synthase / folylpolyglutamate synthase: C2L64_31855.
* Folate => Tetrahydrofolate. Tetrahydrofolate + 2 NADP+ <=> Folate + 2 NADPH + 2 H+ (R00940, EC 1.5.1.3). Catalysed by dihydrofolate reductase: C2L64_04325.
* Dihydrofolate <=> Folate. Dihydrofolate + NADP+ <=> Folate + NADPH + H+ (R02236, EC 1.5.1.3). Catalysed by dihydrofolate reductase: C2L64_04325.
* Thiamine => 5-(2-Hydroxyethyl)-4-methylthiazole + 4-Amino-5-hydroxymethyl-2-methylpyrimidine. Thiamine + H2O <=> 4-Amino-5-hydroxymethyl-2-methylpyrimidine + 5-(2-Hydroxyethyl)-4-methylthiazole + H+ (R02133, EC 3.5.99.2). Catalysed by thiaminase (transcriptional activator TenA): C2L64_34500.
* 4-Amino-5-hydroxymethyl-2-methylpyrimidine => 4-Amino-2-methyl-5-(phosphooxymethyl)pyrimidine. ATP + 4-Amino-5-hydroxymethyl-2-methylpyrimidine <=> ADP + 4-Amino-2-methyl-5-(phosphooxymethyl)pyrimidine (R03471, EC 2.7.1.49). Catalysed by hydroxymethylpyrimidine/phosphomethylpyrimidine kinase: thiD, C2L64_14060.
* Enzyme N6-(dihydrolipoyl)lysine <=> Enzyme N6-(lipoyl)lysine. Enzyme N6-(dihydrolipoyl)lysine + NAD+ <=> Enzyme N6-(lipoyl)lysine + NADH + H+ (R07618, EC 1.8.1.4). Catalysed by dihydrolipoyl dehydrogenase: lpdA (C2L64_05865), lpdA (C2L64_10035), C2L64_25155, lpdA (C2L64_29785).
* Pyridoxal <=> Pyridoxal phosphate. ATP + Pyridoxal <=> ADP + Pyridoxal phosphate (R00174, EC 2.7.1.35). Catalysed by pyridoxine kinase: C2L64_10630.
* L-Methionine => S-Adenosyl-L-methionine. Orthophosphate + Diphosphate + S-Adenosyl-L-methionine <=> ATP + L-Methionine + H2O (R00177, EC 2.5.1.6). Catalysed by S-adenosylmethionine synthetase: C2L64_00375.
* Nicotinamide => Nicotinate. Nicotinamide + H2O <=> Nicotinate + Ammonia (R01268, EC 3.5.1.19). Catalysed by nicotinamidase/pyrazinamidase: C2L64_08695.
* Nicotinate => Nicotinate D-ribonucleotide. Nicotinate D-ribonucleotide + Diphosphate + ADP + Orthophosphate <=> Nicotinate + 5-Phospho-alpha-D-ribose 1-diphosphate + ATP + H2O + H+ (R01724, EC 6.3.4.21). Catalysed by nicotinate phosphoribosyltransferase: pncB (C2L64_04485).
* Cob(I)alamin => Cobamide coenzyme. ATP + Cob(I)alamin <=> Triphosphate + Cobamide coenzyme (R01492, EC 2.5.1.17). Catalysed by cob(I)alamin adenosyltransferase: C2L64_15060; cob(I)alamin adenosyltransferase: cobO.
* Pyridoxine <=> Pyridoxine phosphate. ATP + Pyridoxine <=> ADP + Pyridoxine phosphate (R01909, EC 2.7.1.35). Catalysed by pyridoxine kinase: C2L64_10630.
* 3-(4-Hydroxyphenyl)pyruvate => Homogentisate. 3-(4-Hydroxyphenyl)pyruvate + Oxygen <=> Homogentisate + CO2 (R02521, EC 1.13.11.27). Catalysed by 4-hydroxyphenylpyruvate dioxygenase: hppD (C2L64_17030), C2L64_31300.
* 5,6,7,8-Tetrahydromethanopterin => Tetrahydrosarcinapterin. ATP + 5,6,7,8-Tetrahydromethanopterin + L-Glutamate <=> ADP + Orthophosphate + Tetrahydrosarcinapterin (R09594, EC 6.3.2.33). Catalysed by tetrahydromethanopterin:alpha-L-glutamate ligase: C2L64_21810.
* L-Cysteine => [Enzyme]-S-sulfanylcysteine. [Enzyme]-cysteine + L-Cysteine <=> [Enzyme]-S-sulfanylcysteine + L-Alanine (R07460, EC 2.8.1.7). Catalysed by cysteine desulfurase: C2L64_05925.
* Reduced FMN => Dimethylbenzimidazole. Reduced FMN + Oxygen <=> Dimethylbenzimidazole + D-Erythrose 4-phosphate + H2O (R09083, EC 1.13.11.79). Catalysed by 5,6-dimethylbenzimidazole synthase: bluB (C2L64_26605).
* 7,8-Dihydromethanopterin => 5,6,7,8-Tetrahydromethanopterin. 5,6,7,8-Tetrahydromethanopterin + Acceptor <=> 7,8-Dihydromethanopterin + Reduced acceptor (R10802, EC 1.5.99.15). Catalysed by dihydromethanopterin reductase (acceptor): C2L64_21795, C2L64_38260.
* 7,8-Dihydrobiopterin => Tetrahydrobiopterin. Tetrahydrobiopterin + NADP+ <=> 7,8-Dihydrobiopterin + NADPH + H+ (R11765, EC 1.5.1.3). Catalysed by dihydrofolate reductase: C2L64_04325.
* THF-polyglutamate <=> THF-polyglutamate. ATP + THF-polyglutamate(n) + L-Glutamate <=> ADP + Orthophosphate + THF-polyglutamate(n+1) (R04241, EC 6.3.2.17). Catalysed by dihydrofolate synthase / folylpolyglutamate synthase: C2L64_31855.

Modules complete in this genome
* Tetrahydrofolate biosynthesis, GTP => THF (M00126)
* Adenine ribonucleotide biosynthesis, IMP => ADP,ATP (M00049)
* Pyrimidine ribonucleotide biosynthesis, UMP => UDP/UTP,CDP/CTP (M00052)
* NAD biosynthesis, aspartate => quinolinate => NAD (M00115)
* Ubiquinone biosynthesis, prokaryotes, chorismate (+ polyprenyl-PP) => ubiquinol (M00117)
* Glutathione biosynthesis, glutamate => glutathione (M00118)
* Pantothenate biosynthesis, valine/L-aspartate => pantothenate (M00119)
* Coenzyme A biosynthesis, pantothenate => CoA (M00120)
* Heme biosynthesis, plants and bacteria, glutamate => heme (M00121)
* Cobalamin biosynthesis, cobyrinate a,c-diamide => cobalamin (M00122)
* Biotin biosynthesis, pimeloyl-ACP/CoA => biotin (M00123)
* Lipoic acid biosynthesis, plants and bacteria, octanoyl-ACP => dihydrolipoyl-E2/H (M00881)
* Molybdenum cofactor biosynthesis, GTP => molybdenum cofactor (M00880)
